Model Exported from COBRA Toolbox (emilpaulitz/PCM): MetaCyc:ammonia assimilation cycle II
Organism: an organism or community that the file does not name
4 reactions and 4 genes.

- Adenosine 5-triphosphate + Glutamate + Ammonia + 1.55063 prot_G01241 => Adenosine 5-diphosphate + Orthophosphate + Glutamine + H+, proton in the chloroplast. Gln synthetase (EC 6.3.1.2), encoded by ATIshikawa_5G35800. Rhea 16169, 16170; KEGG R00253; MetaNetX MNXR100024.
- alpha-Ketoglutarate, 2-Oxoglutarate + Glutamine + 2 H+, proton + 2 Reduced ferredoxin + 0.30047 prot_G00573 => 2 Glutamate + 2 Oxidized ferredoxin in the chloroplast. L-glutamate:ferredoxin oxidoreductase (transaminating) (EC 1.4.7.1), encoded by ATIshikawa_2G40420. KEGG R00021; MetaNetX MNXR100245.
- alpha-Ketoglutarate, 2-Oxoglutarate + Glutamine + 2 H+, proton + 2 Reduced ferredoxin + 0.298901 prot_G01245 => 2 Glutamate + 2 Oxidized ferredoxin in the chloroplast. L-glutamate:ferredoxin oxidoreductase (transaminating) (EC 1.4.7.1), encoded by ATIshikawa_5G12980. KEGG R00021; MetaNetX MNXR100245.
- alpha-Ketoglutarate, 2-Oxoglutarate + Glutamine + 2 H+, proton + 2 Reduced ferredoxin + 0.409594 prot_G01292 => 2 Glutamate + 2 Oxidized ferredoxin in the chloroplast. L-glutamate:ferredoxin oxidoreductase (transaminating) (EC 1.4.7.1), encoded by ATIshikawa_5G52100. KEGG R00021; MetaNetX MNXR100245.